Pathway: Carbon metabolism - Selenomonas timonae
KEGG pathway stim01200
Organism: Selenomonas timonae (Prokaryotes > Bacteria > other Bacillota > Selenomonas)
Genes are placed on KEGG's reference pathway by orthology. The organism may not use every step.
Only part of this genome's gene assignments is listed here.
Class: Pathway map

Glycolysis (Embden-Meyerhof pathway), glucose => pyruvate (module M00001, complete in this genome)
1. alpha-D-Glucose => alpha-D-Glucose 6-phosphate. Reaction R01786 or R02189 or R09085.
2. alpha-D-Glucose 6-phosphate <=> D-Fructose 6-phosphate. Reaction R13199.
3. D-Fructose 6-phosphate => D-Fructose 1,6-bisphosphate. ATP + D-Fructose 6-phosphate <=> ADP + D-Fructose 1,6-bisphosphate (R00756, EC 2.7.1.11). Catalysed by 6-phosphofructokinase 1: pfkA (H1B31_03040), pfkA (H1B31_03935).
4. D-Fructose 1,6-bisphosphate <=> Glycerone phosphate + D-Glyceraldehyde 3-phosphate (R01068, EC 4.1.2.13). Catalysed by fructose-bisphosphate aldolase, class II: fba (H1B31_09380).
5. Glycerone phosphate <=> D-Glyceraldehyde 3-phosphate. D-Glyceraldehyde 3-phosphate <=> Glycerone phosphate (R01015, EC 5.3.1.1). Catalysed by triosephosphate isomerase (TIM): H1B31_00525, H1B31_05775.
6. D-Glyceraldehyde 3-phosphate <=> 3-Phospho-D-glyceroyl phosphate. D-Glyceraldehyde 3-phosphate + Orthophosphate + NAD+ <=> 3-Phospho-D-glyceroyl phosphate + NADH + H+ (R01061, EC 1.2.1.12). Catalysed by glyceraldehyde 3-phosphate dehydrogenase (phosphorylating): gap (H1B31_00535).
7. 3-Phospho-D-glyceroyl phosphate <=> 3-Phospho-D-glycerate. Reaction R01512.
8. 3-Phospho-D-glycerate <=> 2-Phospho-D-glycerate. Reaction R01518.
9. 2-Phospho-D-glycerate <=> Phosphoenolpyruvate. 2-Phospho-D-glycerate <=> Phosphoenolpyruvate + H2O (R00658, EC 4.2.1.11). Catalysed by enolase 1/2/3: eno (H1B31_00360).
10. Phosphoenolpyruvate => Pyruvate. ATP + Pyruvate <=> ADP + Phosphoenolpyruvate (R00200, EC 2.7.1.40). Catalysed by pyruvate kinase: pyk (H1B31_01380).

Citrate cycle, second carbon oxidation, 2-oxoglutarate => oxaloacetate (module M00011, complete in this genome)
1. 2-Oxoglutarate + Enzyme N6-(lipoyl)lysine => [Dihydrolipoyllysine-residue succinyltransferase] S-succinyldihydrolipoyllysine. Reaction R00621 then R03316 or R01700.
2. [Dihydrolipoyllysine-residue succinyltransferase] S-succinyldihydrolipoyllysine => Succinyl-CoA + Enzyme N6-(dihydrolipoyl)lysine. Reaction R02570.
3. Enzyme N6-(dihydrolipoyl)lysine => Enzyme N6-(lipoyl)lysine. Reaction R07618.
4. Succinyl-CoA <=> Succinate. ATP + Succinate + CoA <=> ADP + Orthophosphate + Succinyl-CoA (R00405, EC 6.2.1.5). Catalysed by succinyl-CoA synthetase alpha subunit: sucD (H1B31_01905); succinyl-CoA synthetase beta subunit: sucC (H1B31_01900).
5. Succinate <=> Fumarate. Quinone + Succinate <=> Hydroquinone + Fumarate (R02164, EC 1.3.5.1). Catalysed by succinate dehydrogenase flavoprotein subunit: sdhA (H1B31_06600).
6. Fumarate <=> (S)-Malate. (S)-Malate <=> Fumarate + H2O (R01082, EC 4.2.1.2). Catalysed by fumarate hydratase, class II: fumC (H1B31_00765).
7. (S)-Malate <=> Oxaloacetate. (S)-Malate + NAD+ <=> Oxaloacetate + NADH + H+ (R00342, EC 1.1.1.37). Catalysed by malate dehydrogenase: mdh (H1B31_08765).

Cysteine biosynthesis, serine => cysteine (module M00021, complete in this genome)
1. L-Serine => O-Acetyl-L-serine. L-Serine + Acetyl-CoA <=> O-Acetyl-L-serine + CoA (R00586, EC 2.3.1.30). Catalysed by serine O-acetyltransferase: cysE (H1B31_06880).
2. O-Acetyl-L-serine + Hydrogen sulfide => L-Cysteine. O-Acetyl-L-serine + Hydrogen sulfide <=> L-Cysteine + Acetate (R00897, EC 2.5.1.47). Catalysed by cysteine synthase: cysK (H1B31_01185).

Pentose phosphate pathway, oxidative phase, glucose-6P => ribulose-5P (module M00006, partly present)
1. beta-D-Glucose 6-phosphate => D-Glucono-1,5-lactone 6-phosphate. Reaction R02736 or R10907.
2. D-Glucono-1,5-lactone 6-phosphate => 6-Phospho-D-gluconate. Reaction R02035.
3. 6-Phospho-D-gluconate => D-Ribulose 5-phosphate. 6-Phospho-D-gluconate + NADP+ <=> D-Ribulose 5-phosphate + CO2 + NADPH + H+ (R01528, EC 1.1.1.44). Catalysed by 6-phosphogluconate dehydrogenase: gndA (H1B31_03960). Alternatively: 6-Phospho-D-gluconate + NAD+ <=> D-Ribulose 5-phosphate + CO2 + NADH + H+ (R10221, EC 1.1.1.343). Catalysed by 6-phosphogluconate dehydrogenase: gndA.

Propanoyl-CoA metabolism, propanoyl-CoA => succinyl-CoA (module M00741, partly present)
1. Propanoyl-CoA => (S)-Methylmalonyl-CoA. Reaction R01859.
2. (S)-Methylmalonyl-CoA => (R)-Methylmalonyl-CoA. (R)-Methylmalonyl-CoA <=> (S)-Methylmalonyl-CoA (R02765, EC 5.1.99.1). Catalysed by methylmalonyl-CoA/ethylmalonyl-CoA epimerase: mce (H1B31_04520).
3. (R)-Methylmalonyl-CoA <=> Succinyl-CoA (R00833, EC 5.4.99.2). Catalysed by methylmalonyl-CoA mutase: H1B31_03900; methylmalonyl-CoA mutase, N-terminal domain: H1B31_04505; methylmalonyl-CoA mutase, C-terminal domain: H1B31_04510.

Further reactions
Acetyl-CoA <=> Pyruvate. 2 Reduced ferredoxin + Acetyl-CoA + CO2 + 2 H+ <=> 2 Oxidized ferredoxin + Pyruvate + CoA (R01196, EC 1.2.7.1). Catalysed by pyruvate-ferredoxin/flavodoxin oxidoreductase: nifJ (H1B31_09695).
(2S)-Ethylmalonyl-CoA <=> (2R)-Ethylmalonyl-CoA (R09979, EC 5.1.99.1). Catalysed by methylmalonyl-CoA/ethylmalonyl-CoA epimerase: mce.
D-Erythrose 4-phosphate + Glycerone phosphate => Sedoheptulose 1,7-bisphosphate. Sedoheptulose 1,7-bisphosphate <=> Glycerone phosphate + D-Erythrose 4-phosphate (R01829, EC 4.1.2.13). Catalysed by fructose-bisphosphate aldolase, class II: fba.
D-Ribose 5-phosphate <=> D-Ribulose 5-phosphate (R01056, EC 5.3.1.6). Catalysed by ribose 5-phosphate isomerase B: rpiB (H1B31_00095), rpiB (H1B31_10835).
Acetyl-CoA <=> Pyruvate. Pyruvate + CoA + Oxidized flavodoxin <=> Acetyl-CoA + CO2 + Reduced flavodoxin (R10866, EC 1.2.8.1). Catalysed by pyruvate-ferredoxin/flavodoxin oxidoreductase: nifJ.
10-Formyltetrahydrofolate => 5,10-Methenyltetrahydrofolate. 5,10-Methenyltetrahydrofolate + H2O <=> 10-Formyltetrahydrofolate + H+ (R01655, EC 3.5.4.9). Catalysed by methylenetetrahydrofolate dehydrogenase (NADP+) / methenyltetrahydrofolate cyclohydrolase: folD (H1B31_04465).
5,10-Methenyltetrahydrofolate => 5,10-Methylenetetrahydrofolate. 5,10-Methylenetetrahydrofolate + NADP+ <=> 5,10-Methenyltetrahydrofolate + NADPH (R01220, EC 1.5.1.5). Catalysed by methylenetetrahydrofolate dehydrogenase (NADP+) / methenyltetrahydrofolate cyclohydrolase: folD.
2-Dehydro-3-deoxy-6-phospho-D-gluconate <=> D-Glyceraldehyde 3-phosphate + Pyruvate (R05605, EC 4.1.2.14). Catalysed by 2-dehydro-3-deoxyphosphogluconate aldolase / (4S)-4-hydroxy-2-oxoglutarate aldolase: eda (H1B31_02685).
Oxaloacetate => Phosphoenolpyruvate. ATP + Oxaloacetate <=> ADP + Phosphoenolpyruvate + CO2 (R00341, EC 4.1.1.49). Catalysed by phosphoenolpyruvate carboxykinase (ATP): pckA (H1B31_00180).
3-Phosphonooxypyruvate => O-Phospho-L-serine. O-Phospho-L-serine + 2-Oxoglutarate <=> 3-Phosphonooxypyruvate + L-Glutamate (R04173, EC 2.6.1.52). Catalysed by phosphoserine aminotransferase: serC (H1B31_03475).
Formate => CO2. Formate + NAD+ <=> H+ + CO2 + NADH (R00519, EC 1.17.1.9). Catalysed by formate dehydrogenase major subunit: fdnG (H1B31_01215).

Modules complete in this genome
Cysteine biosynthesis, serine => cysteine (M00021)
Citrate cycle, second carbon oxidation, 2-oxoglutarate => oxaloacetate (M00011)
Glycolysis, core module involving three-carbon compounds (M00002)
Glycolysis (Embden-Meyerhof pathway), glucose => pyruvate (M00001)
Pyruvate oxidation, pyruvate => acetyl-CoA (M00307)
